A KEGG organism pathway
Organism: Physeter macrocephalus (sperm whale) (Eukaryotes > Animals > Mammals > Artiodactyla)
The steps and any description are KEGG's general ones. This genome's genes are matched to them by orthology.

Reactions
epsilon-Caprolactone => 6-Hydroxyhexanoic acid. epsilon-Caprolactone + H2O <=> 6-Hydroxyhexanoic acid (R03751, EC 3.1.1.17). Catalysed by gluconolactonase: RGN (102993559).
6-Hydroxyhexanoic acid => Adipate semialdehyde. 6-Hydroxyhexanoic acid + NADP+ <=> Adipate semialdehyde + NADPH + H+ (R05231, EC 1.1.1.2). Catalysed by alcohol dehydrogenase (NADP+): 102977687, AKR1A1 (102977999).
1-Hydroxymethylnaphthalene => 1-Naphthaldehyde. 1-Hydroxymethylnaphthalene + NAD+ <=> 1-Naphthaldehyde + NADH + H+ (R06917, EC 1.1.1.1). Catalysed by S-(hydroxymethyl)glutathione dehydrogenase / alcohol dehydrogenase: ADH5 (102977780).
(2-Naphthyl)methanol => 2-Naphthaldehyde. (2-Naphthyl)methanol + NAD+ <=> 2-Naphthaldehyde + NADH + H+ (R06927, EC 1.1.1.1). Catalysed by S-(hydroxymethyl)glutathione dehydrogenase / alcohol dehydrogenase: ADH5.

The pathway described above: Degradation of aromatic compounds - Physeter macrocephalus (sperm whale)
KEGG pathway pcad01220
Class: Pathway map
